constrainedNodule (diCenzo-Lab/011_2023_Soybean_FBA), a genome-scale metabolic model of an organism or community that the file does not name: subsystems with one or two reactions
The model file names no subsystems; reactions are grouped by the subsystem or pathway that their identifiers have in BiGG, VMH, KEGG or MetaCyc, so a group may be only a fragment of its pathway.

bja00520
- Bacteroid_atp + Bacteroid_fru_B ⇌ Bacteroid_adp + Bacteroid_f6p_B in the cytosol. Bacteroid_ABFPT, encoded by Bacteroid_blr3227.
- Bacteroid_fuc__L + Bacteroid_pnphis__L ⇌ Bacteroid_fuc1p__L + Bacteroid_his__L__p in the cytosol. Bacteroid_DGPT, no gene assigned.

bja00072 bja00280 bja00310 bja00380 bja00620 bja00630 bja00640 bja00650
- 2 Bacteroid_accoa ⇌ Bacteroid_aacoa + Bacteroid_coa in the cytosol. Bacteroid_ACACT1r, encoded by Bacteroid_bll0226 or Bacteroid_blr3924.

bja00620
- Bacteroid_acald + Bacteroid_coa + Bacteroid_nad ⇌ Bacteroid_accoa + Bacteroid_h + Bacteroid_nadh in the cytosol. Bacteroid_ACALD, no gene assigned.
- Bacteroid_fad + Bacteroid_mal__L ⇌ Bacteroid_fadh2 + Bacteroid_oaa in the cytosol. Bacteroid_DMALRED, encoded by Bacteroid_bll0284.

bja00250
- Bacteroid_ala__L + Bacteroid_glx ⇌ Bacteroid_gly + Bacteroid_pyr in the cytosol. Bacteroid_AGTi, encoded by Bacteroid_bll6037.
- Bacteroid_h + Bacteroid_nadh + Bacteroid_nh3 + Bacteroid_pyr → Bacteroid_ala__L + Bacteroid_h2o + Bacteroid_nad in the cytosol. Bacteroid_PYROR, encoded by Bacteroid_blr3179.

bja00650
- Bacteroid_acac + Bacteroid_h + Bacteroid_nadh ⇌ Bacteroid_bhb + Bacteroid_nad in the cytosol. Bacteroid_BDH, encoded by Bacteroid_blr1488.
- Bacteroid_3hbcoa + Bacteroid_h ⇌ Bacteroid_3hbcoa__R in the cytosol. Bacteroid_HC3E, encoded by Bacteroid_blr1160.

bja00270
- Bacteroid_cys__L + Bacteroid_h2o ⇌ Bacteroid_h2s + Bacteroid_nh3 + Bacteroid_pyr in the cytosol. Bacteroid_CYSDS, encoded by Bacteroid_bll4445.

bja00030 bja00051
- Bacteroid_fdp_B ⇌ Bacteroid_dhap + Bacteroid_g3p + Bacteroid_h in the cytosol. Bacteroid_FBAf, encoded by Bacteroid_bll1521.

bja00051
- Bacteroid_atp + Bacteroid_fuc__L ⇌ Bacteroid_adp + Bacteroid_fuc1p__L + Bacteroid_h in the cytosol. Bacteroid_FK, no gene assigned.
- Bacteroid_atp + Bacteroid_fru → Bacteroid_adp + Bacteroid_f6p_B in the cytosol. Bacteroid_FRUK, encoded by Bacteroid_blr3227.

bja00330 bja00910
- Bacteroid_glu__L + Bacteroid_h2o + Bacteroid_nad ⇌ Bacteroid_akg + Bacteroid_h + Bacteroid_nadh + Bacteroid_nh3 in the cytosol. Bacteroid_GDH1, encoded by Bacteroid_blr7995.

bja00670 bja00680
- Bacteroid_gly + Bacteroid_h2o + Bacteroid_mlthf ⇌ Bacteroid_ser__L + Bacteroid_thf in the cytosol. Bacteroid_GHMT2, encoded by Bacteroid_bll5033.

bja00310 bja00380 bja00650
- Bacteroid_3hbcoa + Bacteroid_nad ⇌ Bacteroid_aacoa + Bacteroid_h + Bacteroid_nadh in the cytosol. Bacteroid_HACD1, encoded by Bacteroid_blr1160.

bja00280
- Bacteroid_h + Bacteroid_mmcoa__S ⇌ Bacteroid_mmcoa__R in the cytosol. Bacteroid_MME, encoded by Bacteroid_bll4901.

bja00630 bja00640
- Bacteroid_mmcoa__R ⇌ Bacteroid_h + Bacteroid_succoa in the cytosol. Bacteroid_MMM, encoded by Bacteroid_bll3054.
- Bacteroid_atp + Bacteroid_hco3 + Bacteroid_ppcoa → Bacteroid_adp + Bacteroid_h + Bacteroid_mmcoa__S + Bacteroid_pi in the cytosol. Bacteroid_PPCOAC, encoded by Bacteroid_bll5267 and Bacteroid_bll5356.

bja00720
- 2 Bacteroid_h + Bacteroid_mlthf + Bacteroid_nadh → Bacteroid_5mthf + Bacteroid_nad in the cytosol. Bacteroid_MTHFR2, encoded by Bacteroid_bll1419.

bja00030 bja00051 bja00680
- Bacteroid_atp + Bacteroid_f6p_B → Bacteroid_adp + Bacteroid_fdp_B in the cytosol. Bacteroid_PFK, encoded by Bacteroid_blr4659.

bja00030 bja00500 bja00520
- Bacteroid_g6p_A ⇌ Bacteroid_f6p_B in the cytosol. Bacteroid_PGI, encoded by Bacteroid_blr6758.

bja00230 bja00620 bja00710
- Bacteroid_atp + Bacteroid_pyr → Bacteroid_adp + Bacteroid_h + Bacteroid_pep in the cytosol. Bacteroid_PYK, encoded by Bacteroid_blr7138.

bja00040 bja00710
- Bacteroid_ru5p__D ⇌ Bacteroid_xu5p__D in the cytosol. Bacteroid_RPE, encoded by Bacteroid_blr5680.

bja00780
- Bacteroid_cys__L + Bacteroid_sufse → Bacteroid_ala__L + Bacteroid_sufsesh in the cytosol. Bacteroid_SCYSDS, no gene assigned.

bja00052
- Bacteroid_h2o + Bacteroid_sucr → Bacteroid_fru + Bacteroid_glc_A in the cytosol. Bacteroid_SUCR, encoded by Bacteroid_blr0901.

bja00051  bja00710
- Bacteroid_g3p ⇌ Bacteroid_dhap + Bacteroid_h in the cytosol. Bacteroid_TPI, encoded by Bacteroid_bll4807.

bja00240
- Bacteroid_h + Bacteroid_nadph + Bacteroid_trdox → Bacteroid_nadp + Bacteroid_trdrd in the cytosol. Bacteroid_TRDR, encoded by Bacteroid_blr7381.